blankName (saracardoso/Metabolic_Models): Serotonin and melatonin biosynthesis
Organism: Homo sapiens
13 reactions and 29 genes.

reaction | equation | compartment | EC | gene rule | PMID
MAR04537 | O2 + tetrahydrobiopterin + tryptophan → 4alpha-hydroxytetrahydrobiopterin + 5-hydroxy-L-tryptophan | cytosol | 1.14.16.4 | TPH1 or TPH2 | -
MAR04545 | 5-hydroxy-L-tryptophan + H+ → CO2 + serotonin | cytosol | 4.1.1.28 | DDC | 11513473
MAR04546 | acetyl-CoA + serotonin → CoA + H+ + N-acetyl-serotonin | cytosol | 2.3.1.87 | AANAT | -
MAR04547 | N-acetyl-serotonin + SAM → H+ + melatonin + SAH | cytosol | 2.1.1.4 | ASMT | -
MAR04550 | melatonin + O2 → formyl-N-acetyl-5-methoxykynurenamine | cytosol | 1.13.11.52 | IDO1 or IDO2 | 12044950, 12044950 Closed in the default model.
MAR04552 | hydroxide + melatonin → melatonin radical | cytosol | - | - | 12044950 Closed in the default model.
MAR04558 | H2O + O2 + serotonin → 5-hydroxyindoleacetaldehyde + H+ + H2O2 + NH3 | cytosol | 1.4.3.4 | MAOB or MAOA | -
MAR04559 | 5-hydroxyindoleacetaldehyde + H2O + NAD+ → 5-hydroxyindoleacetate + 2 H+ + NADH | cytosol | 1.2.1.3 | ALDH3A2 or ALDH2 or ALDH1B1 or ALDH9A1 or ALDH7A1 | 8155713, 8605195 Closed in the default model.
MAR04560 | 5-hydroxyindoleacetaldehyde + H2O + O2 → 5-hydroxyindoleacetate + H+ + H2O2 | cytosol | 1.2.3.1 | AOX1 | 11569919, 16143537
MAR04561 | 5-hydroxyindoleacetaldehyde + H+ + NADPH ⇌ 5-hydroxytryptophol + NADP+ | cytosol | 1.1.1.1 | ADHFE1 or ADH6 or ADH1A or ADH7 or ADH1B or ADH5 or ADH4 or ADH1C | 10336614, 10336614, 10336614
MAR04563 | 5-hydroxytryptophol + SAM → 5-methoxytryptophol + H+ + SAH | cytosol | 2.1.1.6 | COMT or LRRC51 or TOMT | 7743212, 11821057
MAR04548 | 6-hydroxymelatonin + H+ → hydroxide + melatonin | cytosol | 1.14.14.1 | CYP1B1 or CYP1A1 or CYP1A2 | 12044950 Closed in the default model.
MAR04553 | cyclic-3-hydroxymelatonin + H2O → hydroxide + melatonin radical | cytosol | - | - | 12044950 Closed in the default model.